Cardiolipin Biosynthesis CL(20:4(5Z,8Z,11Z,14Z)/22:5(4Z,7Z,10Z,13Z,16Z)/22:6(4Z,7Z,10Z,13Z,16Z,19Z)/22:5(4Z,7Z,10Z,13Z,16Z)) (SMP0079960, PW080976)

Organism: Bos taurus
Category: Metabolic

Description:
Cardiolipin (CL) is an important component of the inner mitochondrial membrane where it constitutes about 20% of the total lipid composition. It is essential for the optimal function of numerous enzymes that are involved in mitochondrial energy metabolism. (Wikipedia) Cardiolipin biosynthesis occurs mainly in the mitochondria, but there also exists an alternative synthesis route for CDP-diacylglycerol that takes place in the endoplasmic reticulum. This second route may supplement this pathway. All membrane-localized enzymes are coloured dark green in the image. First, dihydroxyacetone phosphate (or glycerone phosphate) from glycolysis is used by the cytosolic enzyme glycerol-3-phosphate dehydrogenase [NAD(+)] to synthesize sn-glycerol 3-phosphate. Second, the mitochondrial outer membrane enzyme glycerol-3-phosphate acyltransferase esterifies an acyl-group to the sn-1 position of sn-glycerol 3-phosphate to form 1-acyl-sn-glycerol 3-phosphate (lysophosphatidic acid or LPA). Third, the enzyme 1-acyl-sn-glycerol-3-phosphate acyltransferase converts LPA into phosphatidic acid (PA or 1,2-diacyl-sn-glycerol 3-phosphate) by esterifying an acyl-group to the sn-2 position of the glycerol backbone. PA is then transferred to the inner mitochondrial membrane to continue cardiolipin synthesis. Fourth, magnesium-dependent phosphatidate cytidylyltransferase catalyzes the conversion of PA into CDP-diacylglycerol. Fifth, CDP-diacylglycerol--glycerol-3-phosphate 3-phosphatidyltransferase synthesizes phosphatidylglycerophosphate (PGP). Sixth, phosphatidylglycerophosphatase and protein-tyrosine phosphatase dephosphorylates PGP to form phosphatidylglycerol (PG). Last, cardiolipin synthase catalyzes the synthesis of cardiolipin by transferring a phosphatidyl group from a second CDP-diacylglycerol to PG. It requires a divalent metal cation cofactor.

Reactions and transport:
1. NADH + Dihydroxyacetone phosphate + Hydrogen Ion => NAD + Glycerol 3-phosphate; enzyme: Glycerol-3-phosphate dehydrogenase [NAD(+)], cytoplasmic (GPD1)
2. Arachidonyl-CoA + Glycerol 3-phosphate => Coenzyme A + LPA(20:4(5Z,8Z,11Z,14Z)/0:0); enzyme: Dihydroxyacetone phosphate acyltransferase (GNPAT)
3. Osbondoyl-CoA + LPA(20:4(5Z,8Z,11Z,14Z)/0:0) => Coenzyme A + PA(20:4(5Z,8Z,11Z,14Z)/22:5(4Z,7Z,10Z,13Z,16Z)); enzyme: 1-acyl-sn-glycerol-3-phosphate acyltransferase delta (AGPAT4)
4. Transport: PA(20:4(5Z,8Z,11Z,14Z)/22:5(4Z,7Z,10Z,13Z,16Z)) [Mitochondrial Outer Membrane] => PA(20:4(5Z,8Z,11Z,14Z)/22:5(4Z,7Z,10Z,13Z,16Z)) [Mitochondrial Inner Membrane]
5. Cytidine triphosphate + PA(20:4(5Z,8Z,11Z,14Z)/22:5(4Z,7Z,10Z,13Z,16Z)) => Pyrophosphate + CDP-DG(20:4(5Z,8Z,11Z,14Z)/22:5(4Z,7Z,10Z,13Z,16Z)); enzyme: Phosphatidate cytidylyltransferase 2 (CDS2); EC 2.7.7.41
6. Glycerol 3-phosphate + CDP-DG(20:4(5Z,8Z,11Z,14Z)/22:5(4Z,7Z,10Z,13Z,16Z)) => Cytidine monophosphate + PGP(20:4(5Z,8Z,11Z,14Z)/22:5(4Z,7Z,10Z,13Z,16Z)); enzyme: CDP-diacylglycerol--glycerol-3-phosphate 3-phosphatidyltransferase, mitochondrial (PGS1); EC 2.7.8.5
7. Water + PGP(20:4(5Z,8Z,11Z,14Z)/22:5(4Z,7Z,10Z,13Z,16Z)) => PG(20:4(5Z,8Z,11Z,14Z)/22:5(4Z,7Z,10Z,13Z,16Z)) + Phosphate; enzyme: Protein tyrosine phosphatase, mitochondrial 1 (PTPMT1)
8. PG(20:4(5Z,8Z,11Z,14Z)/22:5(4Z,7Z,10Z,13Z,16Z)) + CDP-DG(22:6(4Z,7Z,10Z,13Z,16Z,19Z)/22:5(4Z,7Z,10Z,13Z,16Z)) => Cytidine monophosphate + CL(20:4(5Z,8Z,11Z,14Z)/22:5(4Z,7Z,10Z,13Z,16Z)/22:6(4Z,7Z,10Z,13Z,16Z,19Z)/22:5(4Z,7Z,10Z,13Z,16Z)); enzyme: CRLS1 protein (CRLS1)

Linked pathways:
Glycolysis via Dihydroxyacetone phosphate

Proteins:
Glycerol-3-phosphate dehydrogenase [NAD(+)], cytoplasmic (GPD1, Q5EA88); Phosphatidate cytidylyltransferase 2 (CDS2, A0JNC1); Dihydroxyacetone phosphate acyltransferase (GNPAT, A4IF87); CDP-diacylglycerol--glycerol-3-phosphate 3-phosphatidyltransferase, mitochondrial (PGS1, Q2KJ28); CRLS1 protein (CRLS1, A5PJS7); Protein tyrosine phosphatase, mitochondrial 1 (PTPMT1, Q2NKZ7); 1-acyl-sn-glycerol-3-phosphate acyltransferase delta (AGPAT4, Q5E9R2)

Metabolites:
Arachidonyl-CoA; CDP-DG(20:4(5Z,8Z,11Z,14Z)/22:5(4Z,7Z,10Z,13Z,16Z)); CDP-DG(22:6(4Z,7Z,10Z,13Z,16Z,19Z)/22:5(4Z,7Z,10Z,13Z,16Z)); CL(20:4(5Z,8Z,11Z,14Z)/22:5(4Z,7Z,10Z,13Z,16Z)/22:6(4Z,7Z,10Z,13Z,16Z,19Z)/22:5(4Z,7Z,10Z,13Z,16Z)); Coenzyme A; Cytidine monophosphate; Cytidine triphosphate; Dihydroxyacetone phosphate; Glycerol 3-phosphate; Hydrogen Ion; LPA(20:4(5Z,8Z,11Z,14Z)/0:0); NAD; NADH; Osbondoyl-CoA; PA(20:4(5Z,8Z,11Z,14Z)/22:5(4Z,7Z,10Z,13Z,16Z)); PG(20:4(5Z,8Z,11Z,14Z)/22:5(4Z,7Z,10Z,13Z,16Z)); PGP(20:4(5Z,8Z,11Z,14Z)/22:5(4Z,7Z,10Z,13Z,16Z)); Phosphate; Pyrophosphate; Water